Nitrogen metabolism in Ochrobactrum anthropi ATCC 49188
Subsystem of EMBL GEMs Ochrobactrum anthropi ATCC 49188, a genome-scale metabolic model of Ochrobactrum anthropi ATCC 49188. It holds 6 reactions and 7 genes.
The model file names no subsystems; reactions are grouped by the subsystem or pathway that their identifiers have in BiGG, VMH, KEGG or MetaCyc, so a group may be only a fragment of its pathway.

1. Allantoinase (ALLTN), EC 3.5.2.5
   Allantoin + H2O -> Allantoate + H+  (cytosol)
   Genes: WP_012090738.1 or WP_012092079.1

2. Carbamate kinase (CBMKr), EC 2.7.2.2
   ATP + CO2 + Ammonium <-> ADP + Carbamoyl phosphate + 2 H+  (cytosol)
   Genes: WP_011983034.1

3. Cyanate aminohydrolase (CYNTAH), EC 4.2.1.104
   Cyanate + 3 H+ + Bicarbonate -> 2 CO2 + Ammonium  (cytosol)

4. GLYCL 2 (GLYCL_2), EC 2.1.2.10
   CO2 + 5,10-Methylenetetrahydrofolate + Nicotinamide adenine dinucleotide - reduced + Ammonium -> Glycine + Nicotinamide adenine dinucleotide + 5,6,7,8-Tetrahydrofolate  (cytosol)
   Genes: WP_012091846.1 or WP_012093217.1

5. Carboxylic acid dissociation (H2CO3D)
   CO2 + H2O <-> Carbonic acid  (cytosol)
   Genes: WP_012091238.1

6. Ureidoglycolate hydrolase (UGLYCH), EC 3.5.3.19
   2 H+ + H2O + (-)-Ureidoglycolate -> CO2 + Glyoxylate + 2 Ammonium  (cytosol)
   Genes: WP_012090949.1